Riboflavin metabolism in Enorma massiliensis phI
Subsystem of 1118060.3 (emmamglass/ProbioticsAndWomensHealth), a genome-scale metabolic model of Enorma massiliensis phI. It holds 4 reactions and 11 genes.
The model file names no subsystems; reactions are grouped by the subsystem or pathway that their identifiers have in BiGG, VMH, KEGG or MetaCyc, so a group may be only a fragment of its pathway.
The model names genes by KEGG entries, such as bcoa:BF29_3341. These are probably homologs, not this organism's own genes.

reaction | equation | compartment | EC | gene rule | PMID
rxn31834_c: 5-amino-6-(5-phosphoribitylamino)uracil phosphatase | 5-Amino-6--5-phosphoribitylaminouracil + H2O → 4--1-D-Ribitylamino-5-aminouracil + Phosphate | cytosol | 3.1.3.-, 3.1.3.104 | bcoa:BF29_3341 or bay:RBAM_004270 or eau:DI57_11670 or bbev:BBEV_1660 or jeh:EJN90_01510 or sje:AAV35_001515 or phc:BBI08_12110 or bsia:CWD84_02565 or ssah:HSISS4_00894 | -
rxn32424_c: ATP:riboflavin 5'-phosphotransferase | Riboflavin + ATP ⇌ FMN + ADP | cytosol | 2.7.1.26 | sbr:SY1_23010 or caer:CSV91_02260 | -
rxn33129_c: ATP:FMN adenylyltransferase | ATP + FMN → FAD + PPi | cytosol | 2.7.7.2 | sbr:SY1_23010 or caer:CSV91_02260 | -
rxn38689_c: Fmn Hydrolase | H2O + FMN → Phosphate + H+ + Riboflavin | cytosol | 3.1.3.-, 3.1.3.102, 3.1.3.2 | eau:DI57_11670 or jeh:EJN90_01510 or ssah:HSISS4_00894 | -

Genes: sbr:SY1_23010, caer:CSV91_02260, bcoa:BF29_3341, bay:RBAM_004270, eau:DI57_11670, bbev:BBEV_1660, jeh:EJN90_01510, sje:AAV35_001515, phc:BBI08_12110, bsia:CWD84_02565, ssah:HSISS4_00894